Amino sugar and nucleotide sugar metabolism in [Clostridium] sp. CAG:557 (metagenomic species pangenome msp_1011)
Subsystem of Gut microbiome atlas model msp_1011, a genome-scale metabolic model of [Clostridium] sp. CAG:557 (metagenomic species pangenome msp_1011). It holds 13 reactions.
The model file names no subsystems; reactions are grouped by the subsystem or pathway that their identifiers have in BiGG, VMH, KEGG or MetaCyc, so a group may be only a fragment of its pathway.

1. N-Acetyl-D-glucosamine-6-phosphate amidohydrolase, EC 3.5.1.25
   H2O + N-Acetyl-D-glucosamine 6-phosphate -> Acetate + D-Glucosamine phosphate  (cytosol)

2. D-Glucosamine 1-phosphate 1,6-phosphomutase, EC 5.4.2.10, 5.4.2.2
   D-Glucosamine1-phosphate <-> D-Glucosamine phosphate  (cytosol)

3. CDPglucose 4,6-hydro-lyase, EC 4.2.1.45
   CDP-glucose -> H2O + CDP-4-dehydro-6-deoxy-D-glucose  (cytosol)

4. CDP-4-dehydro-3,6-dideoxy-D-glucose:NAD+ 3-oxydoreductase, EC 1.17.1.1
   NADH + H+ + CDP-4-dehydro-6-deoxy-D-glucose -> H2O + NAD + CDP-4-dehydro-3,6-dideoxy-D-glucose  (cytosol)

5. CDP-4-dehydro-3,6-dideoxy-D-glucose:NADP+ 3-oxydoreductase, EC 1.17.1.1
   NADPH + H+ + CDP-4-dehydro-6-deoxy-D-glucose -> H2O + NADP + CDP-4-dehydro-3,6-dideoxy-D-glucose  (cytosol)

6. Acetyl-CoA:D-glucosamine-1-phosphate N-acetyltransferase, EC 2.3.1.157, 2.3.1.4
   Acetyl-CoA + D-Glucosamine1-phosphate -> CoA + H+ + N-Acetyl-D-glucosamine1-phosphate  (cytosol)

7. UTP:N-acetyl-alpha-D-glucosamine-1-phosphate uridylyltransferase, EC 2.7.7.23
   UTP + N-Acetyl-D-glucosamine1-phosphate <-> PPi + UDP-N-acetylglucosamine  (cytosol)

8. UDP-N-acetyl-D-glucosamine 4-epimerase, EC 5.1.3.7
   UDP-N-acetylglucosamine <-> UDP-N-acetyl-D-galactosamine  (cytosol)

9. rxn04703, EC 1.1.1.-
   H2O + 2 NAD + UDP-N-acetyl-D-galactosamine -> 2 NADH + 3 H+ + UDP-N-acetyl-D-galactosaminuronic acid  (cytosol)

10. Phosphoenolpyruvate:UDP-N-acetyl-D-glucosamine, EC 2.5.1.7
   UDP-N-acetylglucosamine + Phosphoenolpyruvate <-> Phosphate + H+ + UDP-N-acetylglucosamine enolpyruvate  (cytosol)

11. UDP-N-acetylmuramate:NADP+ oxidoreductase, EC 1.1.1.158
   NADH + H+ + UDP-N-acetylglucosamine enolpyruvate -> NAD + UDP-MurNAc  (cytosol)

12. UDP-N-acetylmuramate:NADP+ oxidoreductase, EC 1.1.1.158
   NADPH + H+ + UDP-N-acetylglucosamine enolpyruvate -> NADP + UDP-MurNAc  (cytosol)

13. rxn07474, EC 2.6.1.-
   2-Oxoglutarate + UDP-L-Ara4N -> L-Glutamate + UDP-L-Ara4O  (cytosol)